# Cardiolipin Biosynthesis CL(14:0/16:0/18:0/18:1(9Z)) (SMP0096549, PW097572)

Organism: Drosophila melanogaster
Category: Metabolic

## Reactions and transport
1. NADH + Dihydroxyacetone phosphate + Hydrogen Ion => NAD + Glycerol 3-phosphate; catalysed by Glycerol-3-phosphate dehydrogenase [NAD(+)], cytoplasmic (Gpdh)
2. Tetradecanoyl-CoA + Glycerol 3-phosphate => Coenzyme A + LPA(14:0/0:0); catalysed by BcDNA.GH07066 (mino)
3. Palmityl-CoA + LPA(14:0/0:0) => Coenzyme A + PA(14:0/16:0); catalysed by 1-acyl-sn-glycerol-3-phosphate acyltransferase (Agpat1)
4. Transport: PA(14:0/16:0) [Mitochondrial Outer Membrane] => PA(14:0/16:0) [Mitochondrial Inner Membrane]
5. Cytidine triphosphate + PA(14:0/16:0) => CDP-DG(14:0/16:0) + Pyrophosphate; catalysed by Phosphatidate cytidylyltransferase (CdsA-RA); EC 2.7.7.41
6. CDP-DG(14:0/16:0) + Glycerol 3-phosphate => PGP(14:0/16:0) + Cytidine monophosphate; catalysed by CDP-diacylglycerol--glycerol-3-phosphate 3-phosphatidyltransferase (PL D); EC 2.7.8.5
7. PGP(14:0/16:0) + Water => PG(14:0/16:0) + Phosphate; catalysed by Phosphatidylglycerophosphatase and protein-tyrosine phosphatase 1 (PTPMT1)
8. CDP-DG(18:0/18:1(9Z)) + PG(14:0/16:0) => Cytidine monophosphate + CL(14:0/16:0/18:0/18:1(9Z)); catalysed by Probable cardiolipin synthase (CMP-forming) (CLS)

## Linked pathways
Glycolysis via Dihydroxyacetone phosphate

## Proteins
Phosphatidate cytidylyltransferase (CdsA-RA, B6IDT4); BcDNA.GH07066 (mino, Q9Y137); 1-acyl-sn-glycerol-3-phosphate acyltransferase (Agpat1, Q9VYJ4); Glycerol-3-phosphate dehydrogenase [NAD(+)], cytoplasmic (Gpdh, Q9VML0); CDP-diacylglycerol--glycerol-3-phosphate 3-phosphatidyltransferase (PL D, Q9VE36); Phosphatidylglycerophosphatase and protein-tyrosine phosphatase 1 (PTPMT1, Q9VCI6); Probable cardiolipin synthase (CMP-forming) (CLS, Q9VBN4)

## Metabolites
CDP-DG(14:0/16:0); CDP-DG(18:0/18:1(9Z)); CL(14:0/16:0/18:0/18:1(9Z)); Coenzyme A; Cytidine monophosphate; Cytidine triphosphate; Dihydroxyacetone phosphate; Glycerol 3-phosphate; Hydrogen Ion; LPA(14:0/0:0); NAD; NADH; PA(14:0/16:0); PG(14:0/16:0); PGP(14:0/16:0); Palmityl-CoA; Phosphate; Pyrophosphate; Tetradecanoyl-CoA; Water

## Description
Cardiolipin (CL) is an important component of the inner mitochondrial membrane where it constitutes about 20% of the total lipid composition. It is essential for the optimal function of numerous enzymes that are involved in mitochondrial energy metabolism (Wikipedia). Cardiolipin biosynthesis occurs mainly in the mitochondria, but there also exists an alternative synthesis route for CDP-diacylglycerol that takes place in the endoplasmic reticulum. This second route may supplement this pathway. All membrane-localized enzymes are coloured dark green in the image. First, dihydroxyacetone phosphate (or glycerone phosphate) from glycolysis is used by the cytosolic enzyme glycerol-3-phosphate dehydrogenase [NAD(+)] to synthesize sn-glycerol 3-phosphate. Second, the mitochondrial outer membrane enzyme glycerol-3-phosphate acyltransferase esterifies an acyl-group to the sn-1 position of sn-glycerol 3-phosphate to form 1-acyl-sn-glycerol 3-phosphate (lysophosphatidic acid or LPA). Third, the enzyme 1-acyl-sn-glycerol-3-phosphate acyltransferase converts LPA into phosphatidic acid (PA or 1,2-diacyl-sn-glycerol 3-phosphate) by esterifying an acyl-group to the sn-2 position of the glycerol backbone. PA is then transferred to the inner mitochondrial membrane to continue cardiolipin synthesis. Fourth, magnesium-dependent phosphatidate cytidylyltransferase catalyzes the conversion of PA into CDP-diacylglycerol. Fifth, CDP-diacylglycerol--glycerol-3-phosphate 3-phosphatidyltransferase synthesizes phosphatidylglycerophosphate (PGP). Sixth, phosphatidylglycerophosphatase and protein-tyrosine phosphatase dephosphorylates PGP to form phosphatidylglycerol (PG). Last, cardiolipin synthase catalyzes the synthesis of cardiolipin by transferring a phosphatidyl group from a second CDP-diacylglycerol to PG. It requires a divalent metal cation cofactor.

## References
PMID 21676256, PMID 22409430